Organism: Homo sapiens
Category: Metabolite Pathway / Metabolic

Summary
A triglyceride (TG, triacylglycerol, TAG, or triacylglyceride) is an ester derived from glycerol and three fatty acids. Triglycerides are the main constituents of body fat in humans and other animals, as well as vegetable fat. They are also present in the blood to enable the bidirectional transference of adipose fat and blood glucose from the liver, and are a major component of human skin oils. (Wikipedia) De novo biosynthesis of triglycerides is also known as the phosphatidic acid pathway, and it is mainly associated with the liver and adipose tissue. All membrane-localized enzymes are coloured dark green in the image. First, dihydroxyacetone phosphate (or glycerone phosphate) from glycolysis is used by the cytosolic enzyme glycerol-3-phosphate dehydrogenase [NAD(+)] to synthesize sn-glycerol 3-phosphate. Second, the mitochondrial outer membrane enzyme glycerol-3-phosphate acyltransferase esterifies an acyl-group to the sn-1 position of sn-glycerol 3-phosphate to form 1-acyl-sn-glycerol 3-phosphate (lysophosphatidic acid or LPA). The next three steps are localized to the endoplasmic reticulum membrane. The enzyme 1-acyl-sn-glycerol-3-phosphate acyltransferase converts LPA into phosphatidic acid (1,2-diacyl-sn-glycerol 3-phosphate) by esterifying an acyl-group to the sn-2 position of the glycerol backbone. Next, magnesium-dependent phosphatidate phosphatase catalyzes the conversion of phosphatidic acid into diacylglycerol. Last, the enzyme diacylglycerol O-acyltransferase synthesizes triacylglycerol from diacylglycerol and a fatty acyl-CoA.

Proteins
Glycerol-3-phosphate acyltransferase 1, mitochondrial (GPAM, Q9HCL2); Glycerol-3-phosphate dehydrogenase [NAD(+)], cytoplasmic (GPD1, P21695); 1-acyl-sn-glycerol-3-phosphate acyltransferase alpha (AGPAT1, Q99943); Diacylglycerol O-acyltransferase 1 (DGAT1, O75907); Phosphatidate phosphatase LPIN1 (LPIN1, Q14693)

Metabolites
Coenzyme A; DG(21:0/19:0/0:0); Dihydroxyacetone phosphate; Glycerol 3-phosphate; Heneicosanoyl-CoA; Hydrogen Ion; Isohexadecanoyl-CoA; LPA(21:0/0:0); NAD; NADH; Nonadecanoyl-CoA; PA(21:0/19:0); Phosphate; TG(21:0/19:0/i-16:0); Water

Steps
1. NADH + Dihydroxyacetone phosphate + Hydrogen Ion => NAD + Glycerol 3-phosphate; catalysed by Glycerol-3-phosphate dehydrogenase [NAD(+)], cytoplasmic (GPD1)
2. Heneicosanoyl-CoA + Glycerol 3-phosphate => Coenzyme A + LPA(21:0/0:0); catalysed by Glycerol-3-phosphate acyltransferase 1, mitochondrial (GPAM)
3. Nonadecanoyl-CoA + LPA(21:0/0:0) => Coenzyme A + PA(21:0/19:0); catalysed by 1-acyl-sn-glycerol-3-phosphate acyltransferase alpha (AGPAT1)
4. Water + PA(21:0/19:0) => DG(21:0/19:0/0:0) + Phosphate; catalysed by Phosphatidate phosphatase LPIN1 (LPIN1)
5. Isohexadecanoyl-CoA + DG(21:0/19:0/0:0) => Coenzyme A + TG(21:0/19:0/i-16:0); catalysed by Diacylglycerol O-acyltransferase 1 (DGAT1)

Linked pathways
Glycolysis via Dihydroxyacetone phosphate

References
PMID 18238778, PMID 21873652, PMID 16214399, PMID 8944226, PMID 24549054, PMID 7772607, PMID 14702039, PMID 17974005

Pathway: De Novo Triacylglycerol Biosynthesis TG(21:0/19:0/i-16:0) (SMP0035442, PW036344)